E. coli iJR904 (bioasp/meneco-pp): Nucleotide Salvage Pathway
Organism: an organism or community that the file does not name
69 reactions.
The model file names no subsystems; reactions are grouped by the subsystem or pathway that their identifiers have in BiGG, VMH, KEGG or MetaCyc, so a group may be only a fragment of its pathway.

1. Adenylate kinase (ADK1), EC 2.7.4.3
   AMP C10H12N5O7P + ATP C10H12N5O13P3 <=> 2 ADP C10H12N5O10P2  (cytosol)

2. Adentylate kinase (GTP) (ADK3), EC 2.7.4.10, 2.7.4.4
   AMP C10H12N5O7P + GTP C10H12N5O14P3 <=> ADP C10H12N5O10P2 + GDP C10H12N5O11P2  (cytosol)

3. Adentylate kinase (ITP) (ADK4)
   AMP C10H12N5O7P + ITP C10H11N4O14P3 <=> ADP C10H12N5O10P2 + IDP C10H11N4O11P2  (cytosol)

4. Adenylate cyclase (ADNCYC), EC 4.6.1.1
   ATP C10H12N5O13P3 => CAMP C10H11N5O6P + Diphosphate  (cytosol)

5. AMP nucleosidase (AMPN), EC 3.2.2.4
   AMP C10H12N5O7P + H2O => Alpha-D-Ribose 5-phosphate + Adenine  (cytosol)

6. Adenine deaminase (ADD), EC 3.5.4.2
   Adenine + H2O + H+ => Hypoxanthine + Ammonium  (cytosol)

7. Hypoxanthine phosphoribosyltransferase (Hypoxanthine) (HXPRT), EC 2.4.2.8
   Hypoxanthine + 5-Phospho-alpha-D-ribose 1-diphosphate => IMP C10H11N4O8P + Diphosphate  (cytosol)

8. 5'-nucleotidase (IMP) (NTD11), EC 3.1.3.5, 3.1.3.99
   H2O + IMP C10H11N4O8P => Inosine + Phosphate  (cytosol)

9. Insosine kinase (INSK), EC 2.7.1.73
   ATP C10H12N5O13P3 + Inosine => IMP C10H11N4O8P + ADP C10H12N5O10P2 + H+  (cytosol)

10. Purine-nucleoside phosphorylase (Inosine) (PUNP5), EC 2.4.2.1, 2.4.2.15
   Inosine + Phosphate <=> Hypoxanthine + Alpha-D-Ribose 1-phosphate  (cytosol)

11. Purine-nucleoside phosphorylase (Deoxyinosine) (PUNP6), EC 2.4.2.1, 2.4.2.4
   Deoxyinosine + Phosphate <=> Hypoxanthine + 2-Deoxy-D-ribose 1-phosphate  (cytosol)

12. Deoxyuridine phosphorylase (DURIPP), EC 2.4.2.1, 2.4.2.2, 2.4.2.3
   Deoxyuridine + Phosphate <=> Uracil + 2-Deoxy-D-ribose 1-phosphate  (cytosol)

13. Purine-nucleoside phosphorylase (Deoxyadenosine) (PUNP2), EC 2.4.2.1
   dad-2 + Phosphate <=> Adenine + 2-Deoxy-D-ribose 1-phosphate  (cytosol)

14. Purine-nucleoside phosphorylase (Deoxyguanosine) (PUNP4), EC 2.4.2.1, 2.4.2.4
   Deoxyguanosine + Phosphate <=> Guanine + 2-Deoxy-D-ribose 1-phosphate  (cytosol)

15. Thymidine phosphorylase (TMDPP), EC 2.4.2.2, 2.4.2.4
   Phosphate + Thymidine C10H14N2O5 <=> Thymine C5H6N2O2 + 2-Deoxy-D-ribose 1-phosphate  (cytosol)

16. Guanine deaminase (GUAD), EC 3.5.4.3
   Guanine + H2O + H+ => Xanthine + Ammonium  (cytosol)

17. Purine-nucleoside phosphorylase (Xanthosine) (PUNP7), EC 2.4.2.-, 2.4.2.1
   Phosphate + Xanthosine <=> Alpha-D-Ribose 1-phosphate + Xanthine  (cytosol)

18. Purine-nucleoside phosphorylase (Adenosine) (PUNP1), EC 2.4.2.1
   Adenosine + Phosphate <=> Alpha-D-Ribose 1-phosphate + Adenine  (cytosol)

19. Purine-nucleoside phosphorylase (Guanosine) (PUNP3), EC 2.4.2.1, 2.4.2.15
   Guanosine + Phosphate <=> Alpha-D-Ribose 1-phosphate + Guanine  (cytosol)

20. Pyrimidine-nucleoside phosphorylase (uracil) (PYNP2r), EC 2.4.2.2, 2.4.2.3
   Phosphate + Uridine <=> Alpha-D-Ribose 1-phosphate + Uracil  (cytosol)

21. Uracil phosphoribosyltransferase (UPPRT), EC 2.4.2.9
   5-Phospho-alpha-D-ribose 1-diphosphate + Uracil => UMP C9H11N2O9P + Diphosphate  (cytosol)

22. 5'-nucleotidase (UMP) (NTD2), EC 3.1.3.5
   H2O + UMP C9H11N2O9P => Uridine + Phosphate  (cytosol)

23. UMP kinase (UMPK), EC 2.7.4.14, 2.7.4.22, 2.7.4.4
   ATP C10H12N5O13P3 + UMP C9H11N2O9P <=> ADP C10H12N5O10P2 + UDP C9H11N2O12P2  (cytosol)

24. Nucleoside-diphosphate kinase (ATP:UDP) (NDPK2), EC 2.7.4.6
   ATP C10H12N5O13P3 + UDP C9H11N2O12P2 <=> ADP C10H12N5O10P2 + UTP C9H11N2O15P3  (cytosol)

25. Nucleoside triphosphate pyrophosphorylase (utp) (NTPP8), EC 3.6.1.8, 3.6.1.9
   H2O + UTP C9H11N2O15P3 => H+ + UMP C9H11N2O9P + Diphosphate  (cytosol)

26. Ribonucleoside triphosphate reductase  UTP (RNTR4), EC 1.17.4.2
   Reduced thioredoxin + UTP C9H11N2O15P3 => H2O + Oxidized thioredoxin + DUTP C9H11N2O14P3  (cytosol)

27. DUTP diphosphatase (DUTPDP), EC 3.6.1.-, 3.6.1.23, 3.6.1.9
   DUTP C9H11N2O14P3 + H2O => DUMP C9H11N2O8P + H+ + Diphosphate  (cytosol)

28. 5'-nucleotidase (dUMP) (NTD1), EC 3.1.3.5, 3.1.3.89
   DUMP C9H11N2O8P + H2O => Phosphate + Deoxyuridine  (cytosol)

29. Deoxyuridine kinase (ATP:Deoxyuridine) (DURIK1), EC 2.7.1.145, 2.7.1.21
   ATP C10H12N5O13P3 + Deoxyuridine => DUMP C9H11N2O8P + ADP C10H12N5O10P2 + H+  (cytosol)

30. Thymidylate synthase (TMDS), EC 2.1.1.45
   DUMP C9H11N2O8P + 5,10-Methylenetetrahydrofolate => 7,8-Dihydrofolate + DTMP C10H13N2O8P  (cytosol)

31. DTMP kinase (DTMPK), EC 2.7.4.12, 2.7.4.13, 2.7.4.9
   ATP C10H12N5O13P3 + DTMP C10H13N2O8P <=> ADP C10H12N5O10P2 + DTDP C10H13N2O11P2  (cytosol)

32. Nucleoside-diphosphate kinase (ATP:dTDP) (NDPK4), EC 2.7.4.6
   ATP C10H12N5O13P3 + DTDP C10H13N2O11P2 <=> ADP C10H12N5O10P2 + DTTP C10H13N2O14P3  (cytosol)

33. Nucleoside triphosphate pyrophosphorylase (dttp) (NTPP7), EC 3.6.1.19, 3.6.1.9
   DTTP C10H13N2O14P3 + H2O => H+ + DTMP C10H13N2O8P + Diphosphate  (cytosol)

34. 5'-nucleotidase (dTMP) (NTD5), EC 3.1.3.35, 3.1.3.5, 3.1.3.89
   DTMP C10H13N2O8P + H2O => Thymidine C10H14N2O5 + Phosphate  (cytosol)

35. Thymidine kinase (ATP:thymidine) (TMDK1), EC 2.7.1.145, 2.7.1.21
   ATP C10H12N5O13P3 + Thymidine C10H14N2O5 => ADP C10H12N5O10P2 + H+ + DTMP C10H13N2O8P  (cytosol)

36. Ribonucleoside-diphosphate reductase (UDP) (RNDR4), EC 1.17.4.1
   Reduced thioredoxin + UDP C9H11N2O12P2 => H2O + Oxidized thioredoxin + DUDP C9H11N2O11P2  (cytosol)

37. Xanthine phosphoribosyltransferase (XPPT), EC 2.4.2.22, 2.4.2.8
   5-Phospho-alpha-D-ribose 1-diphosphate + Xanthine => Diphosphate + Xanthosine 5'-phosphate  (cytosol)

38. 5'-nucleotidase (XMP) (NTD10), EC 3.1.3.5
   H2O + Xanthosine 5'-phosphate => Xanthosine + Phosphate  (cytosol)

39. Nucleoside-diphosphate kinase (ATP:CDP) (NDPK3), EC 2.7.4.6
   ATP C10H12N5O13P3 + CDP C9H12N3O11P2 <=> ADP C10H12N5O10P2 + CTP C9H12N3O14P3  (cytosol)

40. Nucleoside triphosphate pyrophosphorylase (ctp) (NTPP4), EC 3.6.1.65, 3.6.1.8, 3.6.1.9
   CTP C9H12N3O14P3 + H2O => H+ + Diphosphate + CMP C9H12N3O8P  (cytosol)

41. CMP nucleosidase (CMPN), EC 3.2.2.10
   CMP C9H12N3O8P + H2O => Cytosine + Alpha-D-Ribose 5-phosphate  (cytosol)

42. 5'-nucleotidase (CMP) (NTD4), EC 3.1.3.5, 3.1.3.91
   CMP C9H12N3O8P + H2O => Phosphate + Cytidine  (cytosol)

43. Cytidine deaminase (CYTD), EC 3.5.4.5
   Cytidine + H2O + H+ => Uridine + Ammonium  (cytosol)

44. Cytidine kinase (GTP) (CYTDK2), EC 2.7.1.213, 2.7.1.48
   Cytidine + GTP C10H12N5O14P3 => H+ + CMP C9H12N3O8P + GDP C10H12N5O11P2  (cytosol)

45. Ribonucleoside triphosphate reductase  CTP (RNTR3), EC 1.17.4.2
   CTP C9H12N3O14P3 + Reduced thioredoxin => H2O + DCTP C9H12N3O13P3 + Oxidized thioredoxin  (cytosol)

46. DCTP deaminase (DCTPD), EC 3.5.4.13
   DCTP C9H12N3O13P3 + H2O + H+ => Ammonium + DUTP C9H11N2O14P3  (cytosol)

47. Nucleoside-diphosphate kinase (ATP:dCDP) (NDPK7), EC 2.7.4.6
   ATP C10H12N5O13P3 + DCDP C9H12N3O10P2 <=> ADP C10H12N5O10P2 + DCTP C9H12N3O13P3  (cytosol)

48. Nucleoside triphosphate pyrophosphorylase (dctp) (NTPP3), EC 3.6.1.12, 3.6.1.65, 3.6.1.9
   DCTP C9H12N3O13P3 + H2O => H+ + Diphosphate + DCMP C9H12N3O7P  (cytosol)

49. Cytidylate kinase (dCMP) (CYTK2), EC 2.7.4.13, 2.7.4.14, 2.7.4.25
   ATP C10H12N5O13P3 + DCMP C9H12N3O7P <=> ADP C10H12N5O10P2 + DCDP C9H12N3O10P2  (cytosol)

50. 5'-nucleotidase (dCMP) (NTD3), EC 3.1.3.5, 3.1.3.89
   DCMP C9H12N3O7P + H2O => Deoxycytidine + Phosphate  (cytosol)

51. Deoxycytidine deaminase (DCYTD), EC 3.5.4.5
   Deoxycytidine + H2O + H+ => Ammonium + Deoxyuridine  (cytosol)

52. 5'-nucleotidase (AMP) (NTD7), EC 3.1.3.5
   AMP C10H12N5O7P + H2O => Adenosine + Phosphate  (cytosol)

53. Adenosine deaminase (ADA), EC 3.5.4.4
   Adenosine + H2O + H+ => Inosine + Ammonium  (cytosol)

54. Nucleoside triphosphate pyrophosphorylase (gtp) (NTPP2), EC 3.6.1.-, 3.6.1.8, 3.6.1.9
   GTP C10H12N5O14P3 + H2O => H+ + GMP C10H12N5O8P + Diphosphate  (cytosol)

55. Guanylate kinase (GMP:ATP) (GK1), EC 2.7.4.8
   ATP C10H12N5O13P3 + GMP C10H12N5O8P <=> ADP C10H12N5O10P2 + GDP C10H12N5O11P2  (cytosol)

56. 5'-nucleotidase (GMP) (NTD9), EC 3.1.3.5
   GMP C10H12N5O8P + H2O => Guanosine + Phosphate  (cytosol)

57. Nucleoside triphosphate tripolyhydrolase (NTPTP2)
   GTP C10H12N5O14P3 + H2O => Guanosine + Inorganic triphosphate  (cytosol)

58. Ribonucleoside-diphosphate reductase (GDP) (RNDR2), EC 1.17.4.1
   GDP C10H12N5O11P2 + Reduced thioredoxin => H2O + DGDP C10H12N5O10P2 + Oxidized thioredoxin  (cytosol)

59. Deoxyguanylate kinase (dGMP:ATP) (DGK1), EC 2.7.4.12, 2.7.4.13, 2.7.4.8
   ATP C10H12N5O13P3 + DGMP C10H12N5O7P <=> ADP C10H12N5O10P2 + DGDP C10H12N5O10P2  (cytosol)

60. Nucleoside-diphosphate kinase (ATP:dGDP) (NDPK5), EC 2.7.4.6
   ATP C10H12N5O13P3 + DGDP C10H12N5O10P2 <=> ADP C10H12N5O10P2 + DGTP C10H12N5O13P3  (cytosol)

61. Nucleoside triphosphate pyrophosphorylase (dgtp) (NTPP1), EC 3.6.1.-, 3.6.1.19, 3.6.1.9
   DGTP C10H12N5O13P3 + H2O => DGMP C10H12N5O7P + H+ + Diphosphate  (cytosol)

62. 5'-nucleotidase (dGMP) (NTD8), EC 3.1.3.5, 3.1.3.89
   DGMP C10H12N5O7P + H2O => Deoxyguanosine + Phosphate  (cytosol)

63. Ribonucleoside-diphosphate reductase (CDP) (RNDR3), EC 1.17.4.1
   CDP C9H12N3O11P2 + Reduced thioredoxin => DCDP C9H12N3O10P2 + H2O + Oxidized thioredoxin  (cytosol)

64. Ribonucleoside triphosphate reductase  ATP (RNTR1), EC 1.17.4.2
   ATP C10H12N5O13P3 + Reduced thioredoxin => H2O + DATP C10H12N5O12P3 + Oxidized thioredoxin  (cytosol)

65. Nucleoside-diphosphate kinase (ATP:dADP) (NDPK8), EC 2.7.4.6
   ATP C10H12N5O13P3 + DADP C10H12N5O9P2 <=> ADP C10H12N5O10P2 + DATP C10H12N5O12P3  (cytosol)

66. Nucleoside triphosphate pyrophosphorylase (datp) (NTPP5), EC 3.6.1.19, 3.6.1.9
   DATP C10H12N5O12P3 + H2O => H+ + DAMP C10H12N5O6P + Diphosphate  (cytosol)

67. Deoxyadenylate kinase (DADK), EC 2.7.4.11, 2.7.4.13, 2.7.4.3
   ATP C10H12N5O13P3 + DAMP C10H12N5O6P <=> ADP C10H12N5O10P2 + DADP C10H12N5O9P2  (cytosol)

68. 5'-nucleotidase (dAMP) (NTD6), EC 3.1.3.5, 3.1.3.89
   DAMP C10H12N5O6P + H2O => Phosphate + dad-2  (cytosol)

69. Ribonucleoside triphosphate reductase  GTP (RNTR2), EC 1.17.4.2
   GTP C10H12N5O14P3 + Reduced thioredoxin => H2O + Oxidized thioredoxin + DGTP C10H12N5O13P3  (cytosol)